Valine, leucine and isoleucine biosynthesis - Corynebacterium glutamicum AR1
KEGG pathway cgq00290
Organism: Corynebacterium glutamicum AR1 (Prokaryotes > Bacteria > Actinomycetota > Corynebacterium)
Derived from the reference map by orthology, which does not show that the pathway is active here.
Only part of this genome's gene assignments is listed here.
Class: Metabolism > Amino acid metabolism

[Valine/isoleucine biosynthesis, pyruvate => valine / 2-oxobutanoate => isoleucine (module M00019, complete in this genome)]
(1) Pyruvate => (S)-2-Acetolactate. (S)-2-Acetolactate + CO2 <=> 2 Pyruvate (R00226, EC 2.2.1.6). Catalysed by acetolactate synthase I/II/III large subunit: CGLAR1_06715; acetolactate synthase I/III small subunit: CGLAR1_06720.
(2) (S)-2-Acetolactate <=> 3-Hydroxy-3-methyl-2-oxobutanoic acid (R05071, EC 1.1.1.86). Catalysed by ketol-acid reductoisomerase: CGLAR1_06725.
(3) 3-Hydroxy-3-methyl-2-oxobutanoic acid <=> (R)-2,3-Dihydroxy-3-methylbutanoate. (R)-2,3-Dihydroxy-3-methylbutanoate + NADP+ <=> 3-Hydroxy-3-methyl-2-oxobutanoic acid + NADPH + H+ (R04440, EC 1.1.1.86). Catalysed by ketol-acid reductoisomerase: CGLAR1_06725.
Alternative to steps 2-3: (S)-2-Acetolactate => (R)-2,3-Dihydroxy-3-methylbutanoate. (R)-2,3-Dihydroxy-3-methylbutanoate + NADP+ <=> (S)-2-Acetolactate + NADPH + H+ (R04439, EC 1.1.1.86). Catalysed by ketol-acid reductoisomerase: CGLAR1_06725.
(4) (R)-2,3-Dihydroxy-3-methylbutanoate => 3-Methyl-2-oxobutanoic acid. (R)-2,3-Dihydroxy-3-methylbutanoate <=> 3-Methyl-2-oxobutanoic acid + H2O (R04441, EC 4.2.1.9). Catalysed by dihydroxy-acid dehydratase: CGLAR1_06700.
(5) 3-Methyl-2-oxobutanoic acid => L-Valine. L-Valine + 2-Oxoglutarate <=> 3-Methyl-2-oxobutanoic acid + L-Glutamate (R01214, EC 2.6.1.42). Catalysed by branched-chain amino acid aminotransferase: CGLAR1_10325.
(6) New starting compound: 2-Oxobutanoate => (S)-2-Aceto-2-hydroxybutanoate. Pyruvate + 2-Oxobutanoate <=> (S)-2-Aceto-2-hydroxybutanoate + CO2 (R08648, EC 2.2.1.6). Catalysed by acetolactate synthase I/II/III large subunit: CGLAR1_06715; acetolactate synthase I/III small subunit: CGLAR1_06720.
(7) (S)-2-Aceto-2-hydroxybutanoate <=> (R)-3-Hydroxy-3-methyl-2-oxopentanoate (R05069, EC 1.1.1.86). Catalysed by ketol-acid reductoisomerase: CGLAR1_06725.
(8) (R)-3-Hydroxy-3-methyl-2-oxopentanoate <=> (R)-2,3-Dihydroxy-3-methylpentanoate. (R)-2,3-Dihydroxy-3-methylpentanoate + NADP+ <=> (R)-3-Hydroxy-3-methyl-2-oxopentanoate + NADPH + H+ (R05068, EC 1.1.1.86). Catalysed by ketol-acid reductoisomerase: CGLAR1_06725.
(9) (R)-2,3-Dihydroxy-3-methylpentanoate => (S)-3-Methyl-2-oxopentanoic acid. (R)-2,3-Dihydroxy-3-methylpentanoate <=> (S)-3-Methyl-2-oxopentanoic acid + H2O (R05070, EC 4.2.1.9). Catalysed by dihydroxy-acid dehydratase: CGLAR1_06700.
(10) (S)-3-Methyl-2-oxopentanoic acid => L-Isoleucine. L-Isoleucine + 2-Oxoglutarate <=> (S)-3-Methyl-2-oxopentanoic acid + L-Glutamate (R02199, EC 2.6.1.42). Catalysed by branched-chain amino acid aminotransferase: CGLAR1_10325.

[Leucine biosynthesis, 2-oxoisovalerate => 2-oxoisocaproate (module M00432, complete in this genome)]
(1) 3-Methyl-2-oxobutanoic acid + Acetyl-CoA => alpha-Isopropylmalate. alpha-Isopropylmalate + CoA <=> Acetyl-CoA + 3-Methyl-2-oxobutanoic acid + H2O (R01213, EC 2.3.3.13). Catalysed by 2-isopropylmalate synthase: CGLAR1_01545.
(2) alpha-Isopropylmalate <=> (2R,3S)-3-Isopropylmalate. alpha-Isopropylmalate <=> 2-Isopropylmaleate + H2O (R03968, EC 4.2.1.33). Catalysed by 3-isopropylmalate/(R)-2-methylmalate dehydratase large subunit: CGLAR1_06945; 3-isopropylmalate/(R)-2-methylmalate dehydratase small subunit: CGLAR1_06950. Then: (2R,3S)-3-Isopropylmalate <=> 2-Isopropylmaleate + H2O (R04001, EC 4.2.1.33). Catalysed by 3-isopropylmalate/(R)-2-methylmalate dehydratase large subunit: CGLAR1_06945; 3-isopropylmalate/(R)-2-methylmalate dehydratase small subunit: CGLAR1_06950.
(3) (2R,3S)-3-Isopropylmalate => 4-Methyl-2-oxopentanoate. (2R,3S)-3-Isopropylmalate + NAD+ <=> (2S)-2-Isopropyl-3-oxosuccinate + NADH + H+ (R04426, EC 1.1.1.85). Catalysed by 3-isopropylmalate dehydrogenase: CGLAR1_06775. Then: 4-Methyl-2-oxopentanoate + CO2 <=> (2S)-2-Isopropyl-3-oxosuccinate (R01652). Non-enzymatic.

[Isoleucine biosynthesis, pyruvate => 2-oxobutanoate (module M00535, partly present)]
(1) Pyruvate => (R)-2-Methylmalate. Reaction R07399.
(2) (R)-2-Methylmalate => 2-Methylmaleate. (R)-2-Methylmalate <=> 2-Methylmaleate + H2O (R03896, EC 4.2.1.35). Catalysed by 3-isopropylmalate/(R)-2-methylmalate dehydratase large subunit: CGLAR1_06945; 3-isopropylmalate/(R)-2-methylmalate dehydratase small subunit: CGLAR1_06950.
(3) 2-Methylmaleate => D-erythro-3-Methylmalate. 2-Methylmaleate + H2O <=> D-erythro-3-Methylmalate (R03898, EC 4.2.1.35). Catalysed by 3-isopropylmalate/(R)-2-methylmalate dehydratase large subunit: CGLAR1_06945; 3-isopropylmalate/(R)-2-methylmalate dehydratase small subunit: CGLAR1_06950.
(4) D-erythro-3-Methylmalate => 2-Oxobutanoate. 2-Oxobutanoate + CO2 + NADH + H+ <=> D-erythro-3-Methylmalate + NAD+ (R00994, EC 1.1.1.85). Catalysed by 3-isopropylmalate dehydrogenase: CGLAR1_06775.

[Further reactions]
L-Threonine => 2-Oxobutanoate. L-Threonine <=> 2-Oxobutanoate + Ammonia (R00996, EC 4.3.1.19). Catalysed by threonine dehydratase: CGLAR1_09960.
3-Methyl-2-oxobutanoic acid <=> L-Valine. L-Valine + Pyruvate <=> 3-Methyl-2-oxobutanoic acid + L-Alanine (R01215, EC 2.6.1.66). Catalysed by alanine-synthesizing transaminase: CGLAR1_13675.
L-Leucine <=> 4-Methyl-2-oxopentanoate. L-Leucine + 2-Oxoglutarate <=> 4-Methyl-2-oxopentanoate + L-Glutamate (R01090, EC 2.6.1.42). Catalysed by branched-chain amino acid aminotransferase: CGLAR1_10325.

[Modules complete in this genome]
Valine/isoleucine biosynthesis, pyruvate => valine / 2-oxobutanoate => isoleucine (M00019)
Isoleucine biosynthesis, threonine => 2-oxobutanoate => isoleucine (M00570)
Leucine biosynthesis, 2-oxoisovalerate => 2-oxoisocaproate (M00432)
